thymine degradation in an organism or community that the file does not name
Subsystem of 380_genome (pavan-kumar-s/community_modelling), a genome-scale metabolic model of an organism or community that the file does not name. It holds 8 reactions and 3 genes.

1. 5,6-Dihydrouracil amidohydrolase, EC 3.5.2.2
   H2O + Hydrouracil → H+ + 3-Ureidopropanoate  (cytosol)
   Genes: NODE_2_288322_289632 or NODE_3_113237_114544
   KEGG R02269; MetaNetX MNXR97432

2. N-Carbamoyl-beta-alanine amidohydrolase, EC 3.5.1.6
   H2O + 2 H+ + 3-Ureidopropanoate → CO2 + NH3 + beta-Alanine  (cytosol)
   Genes: NODE_13_22004_22864
   KEGG R00905; MetaNetX MNXR96347

3. 5,6-Dihydrothymine amidohydrolase, EC 3.5.2.2
   H2O + Dihydrothymine ⇌ H+ + 3-Ureidoisobutyrate  (cytosol)
   Genes: NODE_2_288322_289632 or NODE_3_113237_114544

4. 3-Ureidoisobutyrate amidohydrolase, EC 3.5.1.6
   H2O + 2 H+ + 3-Ureidoisobutyrate → CO2 + NH3 + 3-Aminoisobutanoate  (cytosol)
   Genes: NODE_13_22004_22864

5. 3-Ureidoisobutyrate amidohydrolase, EC 3.5.1.6
   H2O + 2 H+ + 3-Ureidoisobutyrate → CO2 + NH3 + D-3-Amino-isobutanoate  (cytosol)
   Genes: NODE_13_22004_22864

6. 3-Ureidoisobutyrate amidohydrolase, EC 3.5.1.6
   H2O + 2 H+ + 3-Ureidoisobutyrate → CO2 + NH3 + L-3-Amino-isobutyrate  (cytosol)
   Genes: NODE_13_22004_22864

7. 5,6-dihydro-5-fluorouracil amidohydrolase, EC 3.5.2.2
   H2O + 5-Fluorodihydrouracil ⇌ H+ + 2-Fluoro-3-ureidopropionic acid  (cytosol)
   Genes: NODE_2_288322_289632 or NODE_3_113237_114544
   KEGG R08227; MetaNetX MNXR95055

8. alpha-fluoro-beta-ureidopropionic acid amidohydrolase, EC 3.5.1.6
   H2O + 2 H+ + 2-Fluoro-3-ureidopropionic acid → CO2 + NH3 + alpha-Fluoro-beta-alanine  (cytosol)
   Genes: NODE_13_22004_22864
   KEGG R08228; MetaNetX MNXR95504